Valine, leucine and isoleucine degradation in Lactobacillus delbrueckii subsp. bulgaricus
Subsystem of Lactobacillus delbrueckii subsp. bulgaricus strain Vib44 (Tjmoutinho/Lactobacillus), a genome-scale metabolic model of Lactobacillus delbrueckii subsp. bulgaricus. It holds 4 reactions and 2 genes.
The model file names no subsystems; reactions are grouped by the subsystem or pathway that their identifiers have in BiGG, VMH, KEGG or MetaCyc, so a group may be only a fragment of its pathway.

1. L-Isoleucine:2-oxoglutarate aminotransferase, EC 2.6.1.42
   2-Oxoglutarate + L-Isoleucine ⇌ L-Glutamate + 3MOP  (cytosol)
   Genes: 1585_._11_._peg_._938

2. L-Valine:2-oxoglutarate aminotransferase, EC 2.6.1.42, 2.6.1.6
   2-Oxoglutarate + L-Valine ⇌ L-Glutamate + 3-Methyl-2-oxobutanoate  (cytosol)
   Genes: 1585_._11_._peg_._938

3. L-Leucine:2-oxoglutarate aminotransferase, EC 2.6.1.42, 2.6.1.6, 2.6.1.67
   2-Oxoglutarate + L-Leucine ⇌ L-Glutamate + 4MOP  (cytosol)
   Genes: 1585_._11_._peg_._938

4. acetyl-CoA:propanoyl-CoA 2-C-acetyltransferase, EC 2.3.1.16, 2.3.1.9
   Acetyl-CoA + Propionyl-CoA ⇌ CoA + 2-Methylacetoacetyl-CoA  (cytosol)
   Genes: 1585_._11_._peg_._1339

Genes: 1585_._11_._peg_._938, 1585_._11_._peg_._1339